Starch and sucrose metabolism in an organism or community that the file does not name
Subsystem of bin39.mdl (vicru93/Community-scale-metabolic-modelling-in-AD), a genome-scale metabolic model of an organism or community that the file does not name. It holds 8 reactions and 25 genes.
The model file names no subsystems; reactions are grouped by the subsystem or pathway that their identifiers have in BiGG, VMH, KEGG or MetaCyc, so a group may be only a fragment of its pathway.

1. maltose glucohydrolase, EC 3.2.1.20
   H2O + Maltose -> 2 D-Glucose  (cytosol)
   Genes: bin39.fa_assembly.RAST.CDS.2790_mRNA and bin39.fa_assembly.RAST.CDS.2790

2. alpha,alpha-Trehalose:orthophosphate beta-D-glucosyltransferase, EC 2.4.1.64
   Phosphate + TRHL <-> D-Glucose + beta-D-Glucose 1-phosphate  (cytosol)
   Genes: bin39.fa_assembly.RAST.CDS.3228

3. Maltose:phosphate 1-beta-D-glucosyltransferase, EC 2.4.1.8
   Phosphate + Maltose <-> D-Glucose + beta-D-Glucose 1-phosphate  (cytosol)
   Genes: bin39.fa_assembly.RAST.CDS.3228

4. cellobiose:phosphate alpha-D-glucosyltransferase, EC 2.4.1.20
   Phosphate + CELB <-> D-Glucose + Glucose-1-phosphate  (cytosol)
   Genes: bin39.fa_assembly.RAST.CDS.2172 and bin39.fa_assembly.RAST.CDS.3129 and bin39.fa_assembly.RAST.CDS.2172_mRNA and bin39.fa_assembly.RAST.CDS.3129_mRNA

5. ATP:alpha-D-glucose-1-phosphate adenylyltransferase, EC 2.7.7.27
   ATP + Glucose-1-phosphate -> PPi + ADPglucose  (cytosol)
   Genes: bin39.fa_assembly.RAST.CDS.959_mRNA and bin39.fa_assembly.RAST.CDS.958_mRNA and bin39.fa_assembly.RAST.CDS.958 and bin39.fa_assembly.RAST.CDS.959

6. beta-D-Glucose 1-phosphate 1,6-phosphomutase, EC 5.4.2.6
   beta-D-Glucose 1-phosphate <-> beta-D-Glucose 6-phosphate  (cytosol)
   Genes: bin39.fa_assembly.RAST.CDS.3229 and bin39.fa_assembly.RAST.CDS.3229_mRNA and bin39.fa_assembly.RAST.CDS.3230_mRNA and bin39.fa_assembly.RAST.CDS.3230

7. Maltose alpha-D-glucosylmutase, EC 5.4.99.16
   Maltose <-> TRHL  (cytosol)
   Genes: bin39.fa_assembly.RAST.CDS.2730_mRNA and bin39.fa_assembly.RAST.CDS.2730

8. cellobiose glucohydrolase, EC 3.2.1.21, 3.2.1.74
   H2O + CELB -> 2 D-Glucose  (cytosol)
   Genes: bin39.fa_assembly.RAST.CDS.2133 and bin39.fa_assembly.RAST.CDS.196_mRNA and bin39.fa_assembly.RAST.CDS.2132 and bin39.fa_assembly.RAST.CDS.2133_mRNA and bin39.fa_assembly.RAST.CDS.969_mRNA and bin39.fa_assembly.RAST.CDS.196 and bin39.fa_assembly.RAST.CDS.2132_mRNA and bin39.fa_assembly.RAST.CDS.969